Cardiolipin Biosynthesis CL(i-12:0/i-17:0/a-21:0/23:0) (PW473956)

Organism: Homo sapiens
Category: Metabolic

Reactions among these elements:
1. Dihydroxyacetone phosphate + NADH => Glycerol 3-phosphate + NAD; enzyme: Glycerol-3-phosphate dehydrogenase [NAD(+)], cytoplasmic (GPD1)
2. Isododecanoyl-CoA + Glycerol 3-phosphate => Coenzyme A + LysoPA(i-12:0/0:0); enzyme: Glycerol-3-phosphate acyltransferase (GPAM)
3. LysoPA(i-12:0/0:0) + Isoheptadecanoyl-CoA => PA(i-12:0/i-17:0) + Coenzyme A; enzyme: 1-Acyl-sn-glycerol-3-phosphate acyltransferase epsilon (AGPAT5)
4. Cytidine triphosphate + PA(i-12:0/i-17:0) => Pyrophosphate + CDP-DG(i-12:0/i-17:0); enzyme: Phosphatidate cytidylyltransferase 2 (CDS2)
5. CDP-DG(i-12:0/i-17:0) + Glycerol 3-phosphate => PGP(i-12:0/i-17:0) + Cytidine monophosphate; enzyme: CDP-diacylglycerol--glycerol-3-phosphate 3-phosphatidyltransferase, mitochondrial (PGS1)

Proteins:
Glycerol-3-phosphate dehydrogenase [NAD(+)], cytoplasmic (GPD1, P21695); 1-Acyl-sn-glycerol-3-phosphate acyltransferase epsilon (AGPAT5, Q9NUQ2); Phosphatidate cytidylyltransferase 2 (CDS2, O95674); CDP-diacylglycerol--glycerol-3-phosphate 3-phosphatidyltransferase, mitochondrial (PGS1, Q32NB8); Phosphatidylglycerophosphatase and protein-tyrosine phosphatase 1 (PTPMT1, Q8WUK0); Cardiolipin synthase (CRLS1, Q9UJA2); Glycerol-3-phosphate acyltransferase

Genes in the diagram:
GPAM

Metabolites:
CDP-DG(i-12:0/i-17:0); Coenzyme A; Cytidine monophosphate; Cytidine triphosphate; Dihydroxyacetone phosphate; Glycerol 3-phosphate; Hydrogen Ion; Isododecanoyl-CoA; Isoheptadecanoyl-CoA; LysoPA(i-12:0/0:0); NAD; NADH; PA(i-12:0/i-17:0); PG(16:0/16:0); PGP(i-12:0/i-17:0); Phosphate; Pyrophosphate; Water

Description:
Cardiolipin (CL) is an important component of the inner mitochondrial membrane where it constitutes about 20% of the total lipid composition. It is essential for the optimal function of numerous enzymes that are involved in mitochondrial energy metabolism (Wikipedia). Cardiolipin biosynthesis occurs mainly in the mitochondria, but there also exists an alternative synthesis route for CDP-diacylglycerol that takes place in the endoplasmic reticulum. This second route may supplement this pathway. All membrane-localized enzymes are coloured dark green in the image. First, dihydroxyacetone phosphate (or glycerone phosphate) from glycolysis is used by the cytosolic enzyme glycerol-3-phosphate dehydrogenase [NAD(+)] to synthesize sn-glycerol 3-phosphate. Second, the mitochondrial outer membrane enzyme glycerol-3-phosphate acyltransferase esterifies an acyl-group to the sn-1 position of sn-glycerol 3-phosphate to form 1-acyl-sn-glycerol 3-phosphate (lysophosphatidic acid or LPA). Third, the enzyme 1-acyl-sn-glycerol-3-phosphate acyltransferase converts LPA into phosphatidic acid (PA or 1,2-diacyl-sn-glycerol 3-phosphate) by esterifying an acyl-group to the sn-2 position of the glycerol backbone. PA is then transferred to the inner mitochondrial membrane to continue cardiolipin synthesis. Fourth, magnesium-dependent phosphatidate cytidylyltransferase catalyzes the conversion of PA into CDP-diacylglycerol. Fifth, CDP-diacylglycerol--glycerol-3-phosphate 3-phosphatidyltransferase synthesizes phosphatidylglycerophosphate (PGP). Sixth, phosphatidylglycerophosphatase and protein-tyrosine phosphatase dephosphorylates PGP to form phosphatidylglycerol (PG). Last, cardiolipin synthase catalyzes the synthesis of cardiolipin by transferring a phosphatidyl group from a second CDP-diacylglycerol to PG. It requires a divalent metal cation cofactor.

References:
PMID 16678169, PMID 21173190, PMID 22409430, PMID 18238778